One subsystem of AGORA2 Streptococcus agalactiae STIR CD 23, a genome-scale metabolic model of Streptococcus agalactiae STIR CD 23, version 2.01: 5 reactions and 10 genes.

- (S)-2-Acetolactate + proton => (R)-Acetoin + Carbon dioxide in the cytosol. acetolactate decarboxylase (EC 4.1.1.5), encoded by WP_000005475.1 or SAG0127_RS113960.
- (R)-Acetoin + Coenzyme A + Nicotinamide adenine dinucleotide <=> Acetaldehyde + Acetyl-CoA + proton + Nicotinamide adenine dinucleotide - reduced in the cytosol. acetoin dehydrogenase complex (EC 2.3.1.190), encoded by SAG0127_RS112145 and SAG0127_RS112140 and SAG0127_RS112155 and SAG0127_RS112150.
- R R 2 3 Butanediol + Nicotinamide adenine dinucleotide <=> (R)-Acetoin + proton + Nicotinamide adenine dinucleotide - reduced in the cytosol. R R butanediol dehydrogenase (EC 1.1.1.4), encoded by SAG0127_RS110930.
- Acetoacetyl-CoA + proton + Nicotinamide adenine dinucleotide phosphate - reduced => (S)-3-hydroxybutanoyl-CoA(4-) + Nicotinamide adenine dinucleotide phosphate in the cytosol. acetoacetyl-CoA reductase reversible, encoded by (WP_000153116.1 or SAG0127_RS113035) or (SAG0127_RS113035 or WP_000153116.1).
- Water + Nicotinamide adenine dinucleotide + Succinic semialdehyde <=> 2 proton + Nicotinamide adenine dinucleotide - reduced + Succinate in the cytosol. succinate-semialdehyde dehydrogenase (NAD), reversible (EC 1.2.1.16, 1.2.1.24), encoded by SAG0127_RS117195.

Subsystem: Butanoate metabolism